One subsystem of L_lactis_fbc_delGLNS (behzadk/ParaGEM), a genome-scale metabolic model of an organism or community that the file does not name: 20 reactions and 20 genes.
The model file names no subsystems; reactions are grouped by the subsystem or pathway that their identifiers have in BiGG, VMH, KEGG or MetaCyc, so a group may be only a fragment of its pathway.

1. 3-deoxy-D-arabino-heptulosonate 7-phosphate synthetase, EC 2.5.1.54
   D-Erythrose 4-phosphate + H2O + Phosphoenolpyruvate => 2-Dehydro-3-deoxy-D-arabino-heptonate 7-phosphate + Phosphate  (cytosol)
   Genes: AAK04214_1

2. 3-dehydroquinate synthase, EC 4.2.3.4
   2-Dehydro-3-deoxy-D-arabino-heptonate 7-phosphate => 3-Dehydroquinate + Phosphate  (cytosol)
   Genes: AAK05841_1 or AAK05854_1

3. 3-dehydroquinate dehydratase, irreversible, EC 4.2.1.10
   3-Dehydroquinate => 3-Dehydroshikimate + H2O  (cytosol)
   Genes: AAK05740_1

4. Shikimate dehydrogenase, EC 1.1.1.282
   3-Dehydroshikimate + H+ + NADPH <=> NADP+ + Shikimate  (cytosol)
   Genes: AAK05855_1

5. Shikimate kinase, EC 2.7.1.71
   ATP + Shikimate => ADP + H+ + Shikimate 5-phosphate  (cytosol)
   Genes: AAK05841_1

6. 3-phosphoshikimate 1-carboxyvinyltransferase, EC 2.5.1.19
   Phosphoenolpyruvate + Shikimate 5-phosphate <=> 5-O-(1-Carboxyvinyl)-3-phosphoshikimate + Phosphate  (cytosol)
   Genes: AAK05842_1

7. Chorismate synthase, EC 4.2.3.5
   5-O-(1-Carboxyvinyl)-3-phosphoshikimate => Chorismate + Phosphate  (cytosol)
   Genes: AAK05850_1

8. Anthranilate synthase, EC 4.1.3.27
   Chorismate + L-Glutamine => Anthranilate + L-Glutamate + H+ + Pyruvate  (cytosol)
   Genes: AAK05566_1 or AAK06148_1 or (AAK05567_1 and AAK05568_1)

9. Anthranilate phosphoribosyltransferase, EC 2.4.2.18
   Anthranilate + 5-Phospho-alpha-D-ribose 1-diphosphate => Diphosphate + N-(5-Phospho-D-ribosyl)anthranilate  (cytosol)
   Genes: AAK05566_1

10. Phosphoribosylanthranilate isomerase (irreversible), EC 5.3.1.24
   N-(5-Phospho-D-ribosyl)anthranilate => 1-(2-Carboxyphenylamino)-1-deoxy-D-ribulose 5-phosphate  (cytosol)
   Genes: AAK05564_1

11. Indole-3-glycerol-phosphate synthase, EC 4.1.1.48
   1-(2-Carboxyphenylamino)-1-deoxy-D-ribulose 5-phosphate + H+ => C'-(3-Indolyl)-glycerol 3-phosphate + CO2 + H2O  (cytosol)
   Genes: AAK05565_1

12. Tryptophan synthase (indoleglycerol phosphate), EC 4.2.1.20
   C'-(3-Indolyl)-glycerol 3-phosphate + L-Serine => Glyceraldehyde 3-phosphate + H2O + L-Tryptophan  (cytosol)
   Genes: AAK05560_1 and AAK05561_1

13. Tryptophan synthase (indoleglycerol phosphate), EC 4.2.1.20
   C'-(3-Indolyl)-glycerol 3-phosphate => Glyceraldehyde 3-phosphate + Indole  (cytosol)
   Genes: AAK05560_1

14. Tryptophan synthase (indole), EC 4.2.1.20
   Indole + L-Serine => H2O + L-Tryptophan  (cytosol)
   Genes: AAK05561_1

15. Phenylalanine transaminase, EC 2.6.1.9
   2-Oxoglutarate + L-Phenylalanine <=> L-Glutamate + Phenylpyruvate  (cytosol)
   Genes: AAK06130_1

16. Tyrosine transaminase, EC 2.6.1.1, 2.6.1.5, 2.6.1.57
   2-Oxoglutarate + L-Tyrosine <=> 3-(4-Hydroxyphenyl)pyruvate + L-Glutamate  (cytosol)
   Genes: AAK06130_1

17. Chorismate mutase, EC 5.4.99.5
   Chorismate => Prephenate  (cytosol)
   Genes: AAK06295_1

18. Prephenate dehydrogenase, EC 1.3.1.12
   NAD+ + Prephenate => 3-(4-Hydroxyphenyl)pyruvate + CO2 + NADH  (cytosol)
   Genes: AAK05843_1

19. Prephenate dehydratase, EC 4.2.1.91
   H+ + Prephenate => CO2 + H2O + Phenylpyruvate  (cytosol)
   Genes: AAK05840_1 or AAK06295_1

20. Indole 3 pyruvate decarboxylase, EC 4.1.1.74
   H+ + Indolepyruvate <=> CO2 + Indole 3 acetaldehyde  (cytosol)
   Genes: AAK05402_1

Genes: AAK05566_1, AAK06148_1, AAK05567_1, AAK05568_1, AAK06295_1, AAK05850_1, AAK04214_1, AAK05841_1, AAK05854_1, AAK05740_1, AAK05565_1, AAK05402_1, AAK06130_1, AAK05843_1, AAK05840_1, AAK05564_1, AAK05842_1, AAK05855_1, AAK05560_1, AAK05561_1

Subsystem: Tyrosine, Tryptophan, and Phenylalanine Metabolism